SRR9206169.asm1 (Gibbons-Lab/2021_microbiome_course_data): Transport, extracellular
Organism: an organism or community that the file does not name
32 reactions and 20 genes.
The model file names no subsystems; reactions are grouped by the subsystem or pathway that their identifiers have in BiGG, VMH, KEGG or MetaCyc, so a group may be only a fragment of its pathway.

- Acetaldehyde [extracellular space] ⇌ Acetaldehyde [cytosol]. Acetaldehyde reversible transport, spontaneous (no gene).
- N-Acetyl-L-glutamate [cytosol] ⇌ N-Acetyl-L-glutamate [extracellular space]. Transport of N-Acetyl-L-Glutamate, Diffusion, no gene assigned.
- N-Acetyl-D-mannosamine [extracellular space] + Phosphoenolpyruvate [cytosol] → N-Acetyl-D-mannosamine 6-phosphate [cytosol] + Pyruvate [cytosol]. N-acetyl-D-mannosamine transport via PTS, encoded by k141_34_62.
- Adenine [extracellular space] + H+ [extracellular space] → Adenine [cytosol] + H+ [cytosol]. Adenine transport in via proton symport, no gene assigned.
- 2-Oxoglutarate [extracellular space] + H+ [extracellular space] → 2-Oxoglutarate [cytosol] + H+ [cytosol]. 2 oxoglutarate reversible transport via symport, encoded by k141_41_204.
- L-Alanine [extracellular space] + H+ [extracellular space] → L-Alanine [cytosol] + H+ [cytosol]. L alanine reversible transport via proton symport, encoded by k141_76_233.
- L-Alanine [extracellular space] + Sodium [extracellular space] → L-Alanine [cytosol] + Sodium [cytosol]. Alanine-Sodium symporter, encoded by k141_76_233 or k141_76_314.
- L-Asparagine [extracellular space] + Sodium [extracellular space] → L-Asparagine [cytosol] + Sodium [cytosol]. L-asparagine transport in via sodium symport, encoded by k141_76_314.
- Benzoate [extracellular space] ⇌ Benzoate [cytosol]. Benzoate transport (diffusion), spontaneous (no gene).
- ATP [cytosol] + 2 Calcium [cytosol] + H2O [cytosol] → ADP [cytosol] + 2 Calcium [extracellular space] + H+ [extracellular space] + Phosphate [cytosol]. CAATPS, encoded by k141_15_12.
- CO2 [extracellular space] ⇌ CO2 [cytosol]. CO2 transporter via diffusion, encoded by k141_41_77 (can also be spontaneous).
- Ethanolamine [extracellular space] ⇌ Ethanolamine [cytosol]. Ethanolamine transport via diffusion  extracellular, no gene assigned.
- Fe2+ [extracellular space] → Fe2+ [cytosol]. Iron  II  transport, encoded by k141_27_176 or k141_34_44 or k141_44_142 or k141_5_86.
- Formate [cytosol] → Formate [extracellular space]. Formate transport via diffusion, encoded by k141_68_169.
- D-Glyceraldehyde [extracellular space] ⇌ D-Glyceraldehyde [cytosol]. Glyceraldehyde facilitated diffusion, encoded by k141_41_77.
- Glycerol [cytosol] ⇌ Glycerol [extracellular space]. Glycerol transport via channel, encoded by k141_41_77.
- Glycine [extracellular space] + H+ [extracellular space] → Glycine [cytosol] + H+ [cytosol]. Glycine reversible transport via proton symport, encoded by k141_76_233.
- Glycine [extracellular space] + Sodium [extracellular space] → Glycine [cytosol] + Sodium [cytosol]. Glycine transport via sodium symport, encoded by k141_76_233 or k141_76_314.
- Guanine [extracellular space] ⇌ Guanine [cytosol]. Guanine transport, encoded by k141_41_33.
- H2O [extracellular space] ⇌ H2O [cytosol]. H2O transport via diffusion, encoded by k141_41_77 (can also be spontaneous).
- H+ [extracellular space] + Lactose [extracellular space] → H+ [cytosol] + Lactose [cytosol]. Lactose transport via proton symport, no gene assigned.
- H+ [extracellular space] + D-Mannose [extracellular space] → H+ [cytosol] + D-Mannose [cytosol]. D mannose transport in via proton symport, encoded by k141_40_19 or k141_76_205.
- H+ [extracellular space] + Sodium [cytosol] → H+ [cytosol] + Sodium [extracellular space]. Sodium proton antiporter  HNA is 11, encoded by k141_15_46 or k141_15_83 or k141_24_4 or k141_55_19.
- Ammonium [extracellular space] ⇌ Ammonium [cytosol]. Ammonia reversible transport, encoded by k141_41_77.
- Nitric oxide [extracellular space] ⇌ Nitric oxide [cytosol]. NO transport (diffusion), no gene assigned.
- Octadecenoate (n-C18:1) [extracellular space] ⇌ Octadecenoate (n-C18:1) [cytosol]. Octadecenoate  n C181  transport in via uniport, no gene assigned.
- Protoheme [extracellular space] ⇌ Protoheme [cytosol]. Heme transport, no gene assigned.
- H+ [extracellular space] + Phosphate [extracellular space] → H+ [cytosol] + Phosphate [cytosol]. Phosphate reversible transport via symport, encoded by k141_76_238.
- H+ [extracellular space] + Spermidine [cytosol] → H+ [cytosol] + Spermidine [extracellular space]. Spermidine transport in via proton antiport, encoded by k141_27_34.
- Thymine [extracellular space] ⇌ Thymine [cytosol]. Thymine reversible transport via facilated diffusion, encoded by k141_41_33.
- Uracil [extracellular space] ⇌ Uracil [cytosol]. Uracil transport via facilated diffusion, encoded by k141_41_33.
- D-Xylose [extracellular space] ⇌ D-Xylose [cytosol]. D xylose reversible transport, no gene assigned.

Genes: k141_34_62, k141_41_204, k141_76_233, k141_76_314, k141_15_12, k141_41_77, k141_27_176, k141_34_44, k141_44_142, k141_5_86, k141_68_169, k141_41_33, k141_40_19, k141_76_205, k141_15_46, k141_15_83, k141_24_4, k141_55_19, k141_76_238, k141_27_34